Pyruvate metabolism in Streptococcus mutans SF12
Subsystem of AGORA2 Streptococcus mutans SF12, a genome-scale metabolic model of Streptococcus mutans SF12, version 2.01. It holds 16 reactions and 27 genes.

- Acetate + ATP <-> Acetyl phosphate + ADP in the cytosol. acetate kinase (EC 2.7.2.1), encoded by SMU105_RS00690 or WP_002263147.1 or SMU105_RS01115 or I6L88_RS00060. MetaNetX MNXR390.
- Acetyl-CoA + phosphate <-> Acetyl phosphate + CoA in the cytosol. phosphotransacetylase (EC 2.3.1.8), encoded by SMU105_RS08520 or pta. MetaNetX MNXR4502.
- (R)-Acetoin + NAD+ -> Diacetyl + H+ + NADH in the cytosol. acetoin dehydrogenase (EC 1.1.1.5), encoded by SMU105_RS00470. MetaNetX MNXR15024.
- (R)-Acetoin <-> (S)-Acetoin in the cytosol. (R)-Acetoin racemase, encoded by SMU105_RS04495 or WP_002268026.1.
- D-Glyceraldehyde + H+ + NADH <-> Glycerol + NAD+ in the cytosol. alcohol dehydrogenase (glycerol) (EC 1.1.1.1), encoded by SMU105_RS02210 or SMU105_RS01935. MetaNetX MNXR68334.
- L-lactate -> Acetaldehyde + Formate in the cytosol. S lactate acetaldehyde lyase formate forming, encoded by SMU105_RS04295.
- Acetaldehyde + CoA + NAD+ <-> Acetyl-CoA + H+ + NADH in the cytosol. acetaldehyde dehydrogenase (acetylating) (EC 1.2.1.10), encoded by SMU105_RS02210. MetaNetX MNXR353.
- Acetyl-CoA + Carboxybiotin-carboxyl-carrier protein -> Holocarboxylase (biotin covalent bound to Lys residue of apoC) + Malonyl-CoA in the cytosol. Acetyl-CoA:carbon-dioxide ligase (ADP-forming) (EC 6.4.1.2), encoded by SMU105_RS03720 and SMU105_RS03715. MetaNetX MNXR48676.
- 2 Ferricytochrome c + L-lactate -> 2 Ferrocytochrome C + 2 H+ + Pyruvate in the cytosol. L-Lactate dehydrogenase, irreversible, encoded by SMU105_RS04255 or I6L88_RS03870.
- 2-Oxobutanoate + H+ + Pyruvate -> (S)-2-Aceto-2-hydroxybutanoate + CO2 in the cytosol. 2-aceto-2-hydroxybutanoate synthase (EC 2.2.1.6), encoded by WP_002267740.1 or I6L88_RS07820. MetaNetX MNXR76182.
- CoA + Pyruvate -> Acetyl-CoA + Formate in the cytosol. pyruvate formate lyase (EC 2.3.1.54), encoded by (SMU105_RS07485 or SMU105_RS05495) or (SMU105_RS03910 or SMU105_RS05505). MetaNetX MNXR4175.
- L-lactate + Ubiquinone-8 -> Pyruvate + Ubiquinol-8 in the cytosol. L-Lactate dehydrogenase (ubiquinone) (EC 1.1.2.3), encoded by I6L88_RS03870 or SMU105_RS04255. MetaNetX MNXR55668.
- L-lactate + Menaquinone 8 -> Menaquinol 8 + Pyruvate in the cytosol. L-Lactate dehydrogenase (menaquinone) (EC 1.1.2.3), encoded by I6L88_RS03870 or SMU105_RS04255. MetaNetX MNXR69304.
- H+ + Oxaloacetate + phosphate <-> CO2 + H2O + Phosphoenolpyruvate in the cytosol. phosphoenolpyruvate carboxylase, reversible (EC 4.1.1.31), encoded by WP_002267702.1 or SMU105_RS08290. MetaNetX MNXR4381.
- H2O + (R)-S-lactoylglutathionate(1-) -> Reduced glutathione + H+ + D-lactate in the cytosol. Hydroxyacylglutathione Hydrolase (EC 3.1.2.6), encoded by SMU105_RS00475. Rhea 25248; KEGG R01736; MetaNetX MNXR100353.
- Reduced glutathione + methylglyoxal -> (R)-S-lactoylglutathionate(1-) in the cytosol. Lactoylglutathione Lyase (EC 4.4.1.5), encoded by SMU105_RS01810 or WP_002262786.1. Rhea 19072; KEGG R02530; MetaNetX MNXR100355.